Cardiolipin Biosynthesis CL(18:1(9Z)/18:2(9Z,12Z)/18:1(9Z)/14:0) (SMP0653027)

Organism: Rattus norvegicus
Category: Metabolite Pathway / Metabolic
Propagated by homology from SMP0214824

Summary:
Cardiolipin (CL) is an important component of the inner mitochondrial membrane where it constitutes about 20% of the total lipid composition. It is essential for the optimal function of numerous enzymes that are involved in mitochondrial energy metabolism (Wikipedia). Cardiolipin biosynthesis occurs mainly in the mitochondria, but there also exists an alternative synthesis route for CDP-diacylglycerol that takes place in the endoplasmic reticulum. This second route may supplement this pathway. All membrane-localized enzymes are coloured dark green in the image. First, dihydroxyacetone phosphate (or glycerone phosphate) from glycolysis is used by the cytosolic enzyme glycerol-3-phosphate dehydrogenase [NAD(+)] to synthesize sn-glycerol 3-phosphate. Second, the mitochondrial outer membrane enzyme glycerol-3-phosphate acyltransferase esterifies an acyl-group to the sn-1 position of sn-glycerol 3-phosphate to form 1-acyl-sn-glycerol 3-phosphate (lysophosphatidic acid or LPA). Third, the enzyme 1-acyl-sn-glycerol-3-phosphate acyltransferase converts LPA into phosphatidic acid (PA or 1,2-diacyl-sn-glycerol 3-phosphate) by esterifying an acyl-group to the sn-2 position of the glycerol backbone. PA is then transferred to the inner mitochondrial membrane to continue cardiolipin synthesis. Fourth, magnesium-dependent phosphatidate cytidylyltransferase catalyzes the conversion of PA into CDP-diacylglycerol. Fifth, CDP-diacylglycerol--glycerol-3-phosphate 3-phosphatidyltransferase synthesizes phosphatidylglycerophosphate (PGP). Sixth, phosphatidylglycerophosphatase and protein-tyrosine phosphatase dephosphorylates PGP to form phosphatidylglycerol (PG). Last, cardiolipin synthase catalyzes the synthesis of cardiolipin by transferring a phosphatidyl group from a second CDP-diacylglycerol to PG. It requires a divalent metal cation cofactor.

References:
PMID 15057822, PMID 22673903, PMID 15489334, PMID 15632090